One subsystem of a_aceti (swaldherr/dfba-microbedesign-leuven2023), a genome-scale metabolic model of Acetobacter aceti: 3 reactions.
The model file names no subsystems; reactions are grouped by the subsystem or pathway that their identifiers have in BiGG, VMH, KEGG or MetaCyc, so a group may be only a fragment of its pathway.

- H2O + GTP → PPi + Formate + 2 H+ + (4R)-4-[(S)-(2-amino-4-oxo-3,4,7,8-tetrahydropteridin-6-yl)(hydroxy)methyl]-1,3,2-dioxaphospholan-2-olate 2-oxide in the cytosol. GTP cyclohydrolase IV (EC 3.5.4.39), no gene assigned.
- (4R)-4-[(S)-(2-amino-4-oxo-3,4,7,8-tetrahydropteridin-6-yl)(hydroxy)methyl]-1,3,2-dioxaphospholan-2-olate 2-oxide + H2O → (1S,2R)-1-(2-amino-4-oxo-3,4,7,8-tetrahydropteridin-6-yl)-1,3-dihydroxypropan-2-yl phosphate + H+ in the cytosol. 7,8-dihydroneopterin 2',3'-cyclic phosphate 2'-phosphodiesterase, no gene assigned.
- H2O + (1S,2R)-1-(2-amino-4-oxo-3,4,7,8-tetrahydropteridin-6-yl)-1,3-dihydroxypropan-2-yl phosphate → Phosphate + Dihydroneopterin in the cytosol. RXN-12358 (EC 3.6.1.-), no gene assigned.

Subsystem: 6-hydroxymethyl-dihydropterin diphosphate biosynthesis II (Methanocaldococcus)